AGORA2 Bacillus cereus BAG4O 1: Glyoxylate and dicarboxylate metabolism
Organism: Bacillus cereus BAG4O 1
13 reactions and 23 genes.

reaction | equation | compartment | EC | gene rule | PMID
2H3OGL: 2-Hydroxy-3-oxoadipate glyoxylate-lyase (carboxylating) | 2-Hydroxy-3-oxoadipate + CO2 <=> 2-Oxoglutarate + glyoxylate + H+ | cytosol | - | IE7_RS23810 or WP_001059217.1 | -
GLFRDO: glu-L[c]:ferredoxin oxidoreductase (transaminating) | Oxidized ferredoxin + 2 L-glutamate <=> 2-Oxoglutarate + Reduced ferredoxin + L-glutamine | cytosol | 1.4.7.1 | 1053185.3.3554_5.peg | -
GLXO1: Glyoxylate Oxidase | glyoxylate + H2O + NAD+ => 2 H+ + NADH + oxalate(2-) | cytosol | - | IE7_RS05850 or WP_000028380.1 or IE7_RS17295 or WP_000716461.1 | -
GLXOR: Glyoxylate:NADP+ oxidoreductase (CoA-oxalylating) | CoA + glyoxylate + NADP+ <=> NADPH + oxalyl-CoA | cytosol | - | WP_000840677.1 or WP_001081117.1 | -
GLXS: Glyoxylate synthase, reversible | CoA + H+ + L-malate <=> Acetyl-CoA + glyoxylate + H2O | cytosol | 2.3.3.9 | 1053185.3.984_44.peg | -
GLYCLTDx: Glycolate dehydrogenase (NAD) | glyoxylate + H+ + NADH => glycolate + NAD+ | cytosol | 1.1.1.26 | ((IE7_RS24005 or IE7_RS06510) and (IE7_RS06510 or IE7_RS24005)) or (IE7_RS06510 or IE7_RS24005) | -
GLYCTO1: Glycolate oxidase | glycolate + O2 => glyoxylate + Hydrogen peroxide | cytosol | 1.1.3.15 | WP_000209648.1 or (unknown gene and IE7_RS05905) | -
GLYCLTDy: Glycolate Dehydrogenase (NADP) | glyoxylate + H+ + NADPH => glycolate + NADP+ | cytosol | 1.1.1.79 | (IE7_RS06510 or IE7_RS24005) and (IE7_RS24005 or IE7_RS06510) | -
3HBCOAOX: (R)-3-Hydroxybutanoyl-CoA:NADP+ oxidoreductase | (R)-3-hydroxybutanoyl-CoA(4-) + NADP+ <=> Acetoacetyl-CoA + H+ + NADPH | cytosol | - | (IE7_RS06005 or WP_000250407.1) or (WP_000250407.1 or IE7_RS06005) | -
FDH: Formate Dehydrogenase | Formate + NAD+ => CO2 + NADH | cytosol | 1.2.1.2 | (IE7_RS17390 or IE7_RS02425) or (IE7_RS17375 or IE7_RS02420) | -
PGLYCP: Phosphoglycolate Phosphatase | 2-phosphonatoglycolate(3-) + H2O => glycolate + phosphate | cytosol | 3.1.3.18 | IE7_RS09905 or WP_000278479.1 | -
TRSAR: tartronate semialdehyde reductase irreversible | 2-Hydroxy-3-oxopropanoate + H+ + NADH => D-glycerate + NAD+ | cytosol | - | IE7_RS19725 or IE7_RS19725 | -
TRSARry: tartronate semialdehyde reductase, NADP | 2-Hydroxy-3-oxopropanoate + H+ + NADPH <=> D-glycerate + NADP+ | cytosol | 1.1.1.60 | IE7_RS19725 or IE7_RS19725 | -